Lipopolysaccharide biosynthesis in Bartonella henselae
Subsystem of 38323.36 (emmamglass/PATHGENN), a genome-scale metabolic model of Bartonella henselae. It holds 10 reactions and 11 genes.
The model file names no subsystems; reactions are grouped by the subsystem or pathway that their identifiers have in BiGG, VMH, KEGG or MetaCyc, so a group may be only a fragment of its pathway.
Gene identifiers with a prefix, such as hmc:HYPMC_2860, appear to be sequence matches in KEGG and can belong to other species.

1. Udp-2,3-Bis(3-Hydroxytetradecanoyl)Glucosamine:2,3-Bis-(3-Hydroxytetradecanoyl)-Alpha-D-Glucosaminyl-1-Phosphate 2,3-Bis(3-Hydroxytetradecanoyl)-Glucosaminyltransferase, EC 2.4.1.182
   UDP-2,3-bis(3-hydroxytetradecanoyl)glucosamine + Lipid X <-> Lipid A disaccharide + UDP  (cytosol)
   Genes: hmc:HYPMC_2860 or bhe:BH06330

2. Lipid-A 4'-Kinase, EC 2.7.1.130
   Lipid A disaccharide + ATP <-> Lipid IV(A) + ADP + H+  (cytosol)
   Genes: bhe:BH02670 or vei:Veis_4893

3. Cmp-3-Deoxy-D-Manno-Oct-2-Ulosonate:Lipid Iva 3-Deoxy-D-Manno-Oct-2-Ulosonate Transferase, EC 2.4.99.12
   CMP-KDO + Lipid IV(A) <-> KDO-lipid IV(A) + CMP + H+  (cytosol)
   Genes: bhe:BH02660

4. Cmp-3-Deoxy-D-Manno-Oct-2-Ulosonate:(Kdo)-Lipid Iva 3-Deoxy-D-Manno-Oct-2-Ulosonate Transferase, EC 2.4.99.13
   KDO-lipid IV(A) + CMP-KDO <-> kdo2-lipid iva + CMP + H+  (cytosol)
   Genes: bhe:BH02660

5. LAUROYLACYLTRAN-RXN, EC 2.3.1.-, 2.3.1.241
   kdo2-lipid iva + Dodecanoyl-ACP <-> Lauroyl-KDO2-lipid IV(A) + ACP  (cytosol)
   Genes: bhn:PRJBM_00731

6. (R)-3-Hydroxytetradecanoly-[Acyl-Carrier-Protein]:Udp-N-Acetyl-Glucosamine 3-O-(3-Hydroxytetradecanoyl)Transferase, EC 2.3.1.129
   UDP-N-acetylglucosamine + H+ + HMA <-> UDP-3-O-(beta-hydroxymyristoyl)-N-acetylglucosamine + ACP  (cytosol)
   Genes: bhe:BH06310

7. LpxC deacetylase, EC 3.5.1.108
   UDP-3-O-(beta-hydroxymyristoyl)-N-acetylglucosamine + H2O <-> UDP-3-O-(beta-hydroxymyristoyl)-D-glucosamine + Acetate  (cytosol)
   Genes: bhe:BH11170

8. (3R)-3-Hydroxymyristoyl-[Acyl-Carrier Protein]:Udp-3-O-[(3R)-3-Hydroxymyristoyl]-Alpha-D-Glucosamine N-Acetyltransferase, EC 2.3.1.191
   UDP-2,3-bis(3-hydroxytetradecanoyl)glucosamine + ACP <-> UDP-3-O-(beta-hydroxymyristoyl)-D-glucosamine + HMA  (cytosol)
   Genes: bhe:BH06290

9. 2-Dehydro-3-deoxy-D-octonate-8-phosphate, EC 2.5.1.55, 4.1.2.16
   D-Arabinose5-phosphate + H2O + Phosphoenolpyruvate -> 3-Deoxy-D-manno-octulosonate8-phosphate + Phosphate  (cytosol)
   Genes: bhe:BH05710

10. CTP:3-deoxy-D-manno-octulosonate cytidylyltransferase, EC 2.7.7.38
   KDO + CTP -> CMP-KDO + PPi + H+  (cytosol)
   Genes: bhe:BH02360